One subsystem of HOT1A3_annotate_genome_nogap_model_SEED_model (wosnat/HOT1A3-model), a genome-scale metabolic model of an organism or community that the file does not name: 16 reactions and 15 genes.
The model file names no subsystems; reactions are grouped by the subsystem or pathway that their identifiers have in BiGG, VMH, KEGG or MetaCyc, so a group may be only a fragment of its pathway.

1. 5-Amino-2-oxopentanoate:2-oxoglutarate aminotransferase, EC 2.6.1.9
   2-Oxoglutarate + L-histidinol-phosphate <=> L-Glutamate + imidazole acetol-phosphate  (cytosol_0)
   Genes: ACZ81_RS12715

2. N-Formyl-L-glutamate amidohydrolase, EC 3.5.1.68
   H2O + N-Formyl-L-glutamate <=> L-Glutamate + Formate  (cytosol_0)
   Genes: ACZ81_RS12690

3. N-Formimino-L-glutamate formiminohydrolase, EC 3.5.3.8
   L-Glutamate + Formamide => H2O + N-Formimino-L-glutamate  (cytosol_0)
   Genes: ACZ81_RS04155 or ACZ81_RS19200

4. 5-Formiminotetrahydrofolate:L-glutamate N-formiminotransferase, EC 2.1.2.5
   L-Glutamate + 5-Formiminotetrahydrofolate <=> Tetrahydrofolate + N-Formimino-L-glutamate  (cytosol_0)
   Genes: ACZ81_RS00095

5. L-Histidinol-phosphate phosphohydrolase, EC 3.1.3.15
   H2O + L-histidinol-phosphate => Phosphate + L-Histidinol  (cytosol_0)
   Genes: ACZ81_RS12720

6. L-Histidinol:NAD+ oxidoreductase, EC 1.1.1.23
   NAD + L-Histidinol <=> NADH + H+ + L-Histidinal  (cytosol_0)
   Genes: ACZ81_RS12710

7. L-Histidinal:NAD+ oxidoreductase, EC 1.1.1.23
   H2O + NAD + L-Histidinal => NADH + 2 H+ + L-Histidine  (cytosol_0)
   Genes: ACZ81_RS12710

8. L histidine ammonia lyase urocanate forming, EC 4.3.1.3
   L-Histidine => NH3 + Urocanate  (cytosol_0)
   Genes: ACZ81_RS04175

9. 4,5-Dihydro-4-oxo-5-imidazolepropanoate hydro-lyase, EC 4.2.1.49
   H+ + 4-Imidazolone-5-propanoate <=> H2O + Urocanate  (cytosol_0)
   Genes: ACZ81_RS04170

10. L histidine carboxy lyase histamine forming, EC 4.1.1.22, 4.1.1.28
   H+ + L-Histidine => CO2 + Histamine  (cytosol_0)
   Genes: ACZ81_RS16725

11. 4-imidazolone-5-propanoate amidohydrolase, EC 3.5.2.7
   H2O + H+ + 4-Imidazolone-5-propanoate => N-Formimino-L-glutamate  (cytosol_0)
   Genes: ACZ81_RS04160

12. Imidazole acetaldehyde:NAD+ oxidoreductase, EC 1.2.1.3
   H2O + NAD + Imidazole acetaldehyde => NADH + 2 H+ + 4-Imidazoleacetate  (cytosol_0)
   Genes: ACZ81_RS02375 or ACZ81_RS15990

13. Phosphoribosyl-ATP pyrophosphohydrolase, EC 3.6.1.31
   H2O + Phosphoribosyl-ATP => PPi + 2 H+ + Phosphoribosyl-AMP  (cytosol_0)
   Genes: ACZ81_RS12740

14. 1-(5-phospho-D-ribosyl)-AMP 1,6-hydrolase, EC 3.5.4.19
   H2O + Phosphoribosyl-AMP <=> phosphoribosylformiminoaicar-phosphate  (cytosol_0)
   Genes: ACZ81_RS12740

15. N 5 Phospho D ribosylformimino 5 amino 1 5 phospho D ribosyl 4 imidazolecarboxamide ketol isomerase, EC 5.3.1.16
   H+ + phosphoribosylformiminoaicar-phosphate <=> phosphoribulosylformimino-AICAR-phosphate  (cytosol_0)
   Genes: ACZ81_RS12730

16. D-erythro-1-(Imidazol-4-yl)glycerol 3-phosphate hydro-lyase, EC 4.2.1.19
   D-erythro-imidazol-glycerol-phosphate => H2O + imidazole acetol-phosphate  (cytosol_0)
   Genes: ACZ81_RS12720

Subsystem: Histidine metabolism